# Biosynthesis of nucleotide sugars - Campylobacter jejuni subsp. jejuni 00-2544
KEGG pathway cjen01250
Organism: Campylobacter jejuni subsp. jejuni 00-2544 (Prokaryotes > Bacteria > Campylobacterota > Campylobacter)
Derived from the reference map by orthology, which does not show that the pathway is active here.
Class: Pathway map

[UDP-MurNAc biosynthesis, Fru-6P => UDP-MurNAc (module M00995, complete in this genome)]
(1) D-Fructose 6-phosphate => D-Glucosamine 6-phosphate. L-Glutamine + D-Fructose 6-phosphate <=> L-Glutamate + D-Glucosamine 6-phosphate (R00768, EC 2.6.1.16). Catalysed by glutamine---fructose-6-phosphate transaminase (isomerizing): N755_01399.
(2) D-Glucosamine 6-phosphate => alpha-D-Glucosamine 1-phosphate. alpha-D-Glucosamine 1-phosphate <=> D-Glucosamine 6-phosphate (R02060, EC 5.4.2.10). Catalysed by phosphoglucosamine mutase: glmM (N755_00393).
(3) alpha-D-Glucosamine 1-phosphate => N-Acetyl-alpha-D-glucosamine 1-phosphate. Acetyl-CoA + alpha-D-Glucosamine 1-phosphate <=> CoA + N-Acetyl-alpha-D-glucosamine 1-phosphate (R05332, EC 2.3.1.157). Catalysed by bifunctional UDP-N-acetylglucosamine pyrophosphorylase / glucosamine-1-phosphate N-acetyltransferase: glmU (N755_00839).
(4) N-Acetyl-alpha-D-glucosamine 1-phosphate => UDP-N-acetyl-alpha-D-glucosamine. UTP + N-Acetyl-alpha-D-glucosamine 1-phosphate <=> Diphosphate + UDP-N-acetyl-alpha-D-glucosamine (R00416, EC 2.7.7.23). Catalysed by bifunctional UDP-N-acetylglucosamine pyrophosphorylase / glucosamine-1-phosphate N-acetyltransferase: glmU.
(5) UDP-N-acetyl-alpha-D-glucosamine => UDP-N-acetyl-3-(1-carboxyvinyl)-D-glucosamine. Phosphoenolpyruvate + UDP-N-acetyl-alpha-D-glucosamine <=> UDP-N-acetyl-3-(1-carboxyvinyl)-D-glucosamine + Orthophosphate (R00660, EC 2.5.1.7). Catalysed by UDP-N-acetylglucosamine 1-carboxyvinyltransferase: N755_00874.
(6) UDP-N-acetyl-3-(1-carboxyvinyl)-D-glucosamine => UDP-N-acetylmuramate. UDP-N-acetylmuramate + NAD+ <=> UDP-N-acetyl-3-(1-carboxyvinyl)-D-glucosamine + NADH + H+ (R03191, EC 1.3.1.98). Catalysed by UDP-N-acetylmuramate dehydrogenase: murB (N755_01705). Alternatively: UDP-N-acetylmuramate + NADP+ <=> UDP-N-acetyl-3-(1-carboxyvinyl)-D-glucosamine + NADPH + H+ (R03192, EC 1.3.1.98). Catalysed by UDP-N-acetylmuramate dehydrogenase: murB.

[CMP-Pse5Ac7Ac biosynthesis, UDP-GlcNAc => CMP-Pse5Ac7Ac (module M01007, complete in this genome)]
(1) UDP-N-acetyl-alpha-D-glucosamine => UDP-2-acetamido-2,6-dideoxy-beta-L-arabino-hexos-4-ulose. UDP-N-acetyl-alpha-D-glucosamine <=> UDP-2-acetamido-2,6-dideoxy-beta-L-arabino-hexos-4-ulose + H2O (R09697, EC 4.2.1.115). Catalysed by UDP-N-acetylglucosamine 4,6-dehydratase: N755_01343.
(2) UDP-2-acetamido-2,6-dideoxy-beta-L-arabino-hexos-4-ulose => UDP-4-amino-4,6-dideoxy-N-acetyl-beta-L-altrosamine. UDP-4-amino-4,6-dideoxy-N-acetyl-beta-L-altrosamine + 2-Oxoglutarate <=> UDP-2-acetamido-2,6-dideoxy-beta-L-arabino-hexos-4-ulose + L-Glutamate (R09825, EC 2.6.1.92). Catalysed by UDP-4-amino-4,6-dideoxy-L-N-acetyl-beta-L-altrosamine transaminase: N755_01344.
(3) UDP-4-amino-4,6-dideoxy-N-acetyl-beta-L-altrosamine => UDP-2,4-bis(acetamido)-2,4,6-trideoxy-beta-L-altropyranose. UDP-4-amino-4,6-dideoxy-N-acetyl-beta-L-altrosamine + Acetyl-CoA <=> UDP-2,4-bis(acetamido)-2,4,6-trideoxy-beta-L-altropyranose + CoA (R09842, EC 2.3.1.202). Catalysed by UDP-4-amino-4,6-dideoxy-N-acetyl-beta-L-altrosamine N-acetyltransferase: N755_01366.
(4) UDP-2,4-bis(acetamido)-2,4,6-trideoxy-beta-L-altropyranose => 2,4-Bis(acetamido)-2,4,6-trideoxy-beta-L-altropyranose. UDP-2,4-bis(acetamido)-2,4,6-trideoxy-beta-L-altropyranose + H2O <=> 2,4-Bis(acetamido)-2,4,6-trideoxy-beta-L-altropyranose + UDP (R09834, EC 3.6.1.57). Catalysed by UDP-2,4-diacetamido-2,4,6-trideoxy-beta-L-altropyranose hydrolase: N755_01365.
(5) 2,4-Bis(acetamido)-2,4,6-trideoxy-beta-L-altropyranose => Pseudaminic acid. 2,4-Bis(acetamido)-2,4,6-trideoxy-beta-L-altropyranose + Phosphoenolpyruvate + H2O <=> Pseudaminic acid + Orthophosphate (R09841, EC 2.5.1.97). Catalysed by pseudaminic acid synthase: N755_01370.
(6) Pseudaminic acid => CMP-pseudaminic acid. Pseudaminic acid + CTP <=> CMP-pseudaminic acid + Diphosphate (R09843, EC 2.7.7.81). Catalysed by pseudaminic acid cytidylyltransferase: N755_01364.

[ADP-LDmanHep biosynthesis, sedoheptulose-7P => ADP-LDmanHep (module M00064, complete in this genome)]
(1) Sedoheptulose 7-phosphate <=> D-glycero-beta-D-manno-Heptose 7-phosphate (R05645, EC 5.3.1.28). Catalysed by D-sedoheptulose 7-phosphate isomerase: N755_01151, N755_01458.
(2) D-glycero-beta-D-manno-Heptose 7-phosphate => D-glycero-beta-D-manno-Heptose 1,7-bisphosphate. ATP + D-glycero-beta-D-manno-Heptose 7-phosphate <=> ADP + D-glycero-beta-D-manno-Heptose 1,7-bisphosphate (R05646, EC 2.7.1.167). Catalysed by D-beta-D-heptose 7-phosphate kinase / D-beta-D-heptose 1-phosphate adenosyltransferase: N755_01152.
(3) D-glycero-beta-D-manno-Heptose 1,7-bisphosphate => D-glycero-beta-D-manno-Heptose 1-phosphate. D-glycero-beta-D-manno-Heptose 1,7-bisphosphate + H2O <=> D-glycero-beta-D-manno-Heptose 1-phosphate + Orthophosphate (R05647, EC 3.1.3.82). Catalysed by D-glycero-D-manno-heptose 1,7-bisphosphate phosphatase: N755_01154.
(4) D-glycero-beta-D-manno-Heptose 1-phosphate => ADP-D-glycero-beta-D-manno-heptose. ATP + D-glycero-beta-D-manno-Heptose 1-phosphate <=> Diphosphate + ADP-D-glycero-beta-D-manno-heptose (R05644, EC 2.7.7.70). Catalysed by D-beta-D-heptose 7-phosphate kinase / D-beta-D-heptose 1-phosphate adenosyltransferase: N755_01152.
(5) ADP-D-glycero-beta-D-manno-heptose <=> ADP-L-glycero-beta-D-manno-heptose (R05176, EC 5.1.3.20). Catalysed by ADP-L-glycero-D-manno-heptose 6-epimerase: N755_01153.

[CMP-KDO biosynthesis, ribulose-5P => CMP-KDO (module M00063, complete in this genome)]
(1) D-Ribulose 5-phosphate => D-Arabinose 5-phosphate. D-Arabinose 5-phosphate <=> D-Ribulose 5-phosphate (R01530, EC 5.3.1.13). Catalysed by arabinose-5-phosphate isomerase: N755_01478.
(2) D-Arabinose 5-phosphate => 3-Deoxy-D-manno-octulosonate 8-phosphate. 3-Deoxy-D-manno-octulosonate 8-phosphate + Orthophosphate <=> Phosphoenolpyruvate + D-Arabinose 5-phosphate + H2O (R03254, EC 2.5.1.55). Catalysed by 2-dehydro-3-deoxyphosphooctonate aldolase (KDO 8-P synthase): N755_00417.
(3) 3-Deoxy-D-manno-octulosonate 8-phosphate => 3-Deoxy-D-manno-octulosonate. 3-Deoxy-D-manno-octulosonate 8-phosphate + H2O <=> 3-Deoxy-D-manno-octulosonate + Orthophosphate (R03350, EC 3.1.3.45). Catalysed by 3-deoxy-D-manno-octulosonate 8-phosphate phosphatase (KDO 8-P phosphatase): N755_00679.
(4) 3-Deoxy-D-manno-octulosonate => CMP-3-deoxy-D-manno-octulosonate. CTP + 3-Deoxy-D-manno-octulosonate <=> Diphosphate + CMP-3-deoxy-D-manno-octulosonate (R03351, EC 2.7.7.38). Catalysed by 3-deoxy-manno-octulosonate cytidylyltransferase (CMP-KDO synthetase): N755_00833.

[GDP-DDmanHep biosynthesis, sedoheptulose-7P => GDP-DDmanHep (module M01028, complete in this genome)]
(1) Sedoheptulose 7-phosphate <=> D-glycero-alpha-D-manno-Heptose 7-phosphate (R09769, EC 5.3.1.28). Catalysed by D-sedoheptulose 7-phosphate isomerase: N755_01151, N755_01458.
(2) D-glycero-alpha-D-manno-Heptose 7-phosphate => D-glycero-alpha-D-manno-Heptose 1,7-bisphosphate. D-glycero-alpha-D-manno-Heptose 7-phosphate + ATP <=> D-glycero-alpha-D-manno-Heptose 1,7-bisphosphate + ADP (R09770, EC 2.7.1.168). Catalysed by D-glycero-alpha-D-manno-heptose-7-phosphate kinase: N755_01459.
(3) D-glycero-alpha-D-manno-Heptose 1,7-bisphosphate => D-glycero-alpha-D-manno-Heptose 1-phosphate. D-glycero-alpha-D-manno-Heptose 1,7-bisphosphate + H2O <=> D-glycero-alpha-D-manno-Heptose 1-phosphate + Orthophosphate (R09771, EC 3.1.3.83). Catalysed by D-glycero-D-manno-heptose 1,7-bisphosphate phosphatase: N755_01154.
(4) D-glycero-alpha-D-manno-Heptose 1-phosphate => GDP-D-glycero-alpha-D-manno-heptose. D-glycero-alpha-D-manno-Heptose 1-phosphate + GTP <=> GDP-D-glycero-alpha-D-manno-heptose + Diphosphate (R09772, EC 2.7.7.71). Catalysed by D-glycero-alpha-D-manno-heptose 1-phosphate guanylyltransferase: N755_02485.

[CMP-Neu5Ac biosynthesis, bacteria, UDP-GlcNAc => CMP-Neu5Ac (module M00922, complete in this genome)]
(1) UDP-N-acetyl-alpha-D-glucosamine => N-Acetyl-D-mannosamine. UDP-N-acetyl-alpha-D-glucosamine + H2O <=> N-Acetyl-D-mannosamine + UDP (R00414, EC 3.2.1.183). Catalysed by UDP-N-acetylglucosamine 2-epimerase (hydrolysing): N755_01146.
(2) N-Acetyl-D-mannosamine => N-Acetylneuraminate. N-Acetylneuraminate + Orthophosphate <=> N-Acetyl-D-mannosamine + Phosphoenolpyruvate + H2O (R01804, EC 2.5.1.56). Catalysed by N-acetylneuraminate synthase: N755_01145.
(3) N-Acetylneuraminate <=> CMP-N-acetylneuraminate. CTP + N-Acetylneuraminate <=> Diphosphate + CMP-N-acetylneuraminate (R01117, EC 2.7.7.43). Catalysed by N-acylneuraminate cytidylyltransferase: N755_01147.

[UDP-BacNAc4NAc biosynthesis, UDP-GlcNAc => UDP-BacNAc4NAc (module M01010, complete in this genome)]
(1) UDP-N-acetyl-alpha-D-glucosamine => UDP-2-acetamido-4-dehydro-2,6-dideoxyglucose. UDP-N-acetyl-alpha-D-glucosamine <=> UDP-2-acetamido-4-dehydro-2,6-dideoxyglucose + H2O (R10266, EC 4.2.1.135). Catalysed by UDP-N-acetylglucosamine 4,6-dehydratase: N755_01124.
(2) UDP-2-acetamido-4-dehydro-2,6-dideoxyglucose => UDP-2-acetamido-4-amino-2,4,6-trideoxy-alpha-D-glucose. UDP-2-acetamido-4-amino-2,4,6-trideoxy-alpha-D-glucose + 2-Oxoglutarate <=> UDP-2-acetamido-4-dehydro-2,6-dideoxyglucose + L-Glutamate (R04529, EC 2.6.1.34). Catalysed by UDP-N-acetylbacillosamine transaminase: N755_01125.
(3) UDP-2-acetamido-4-amino-2,4,6-trideoxy-alpha-D-glucose => UDP-N,N'-diacetylbacillosamine. UDP-2-acetamido-4-amino-2,4,6-trideoxy-alpha-D-glucose + Acetyl-CoA <=> UDP-N,N'-diacetylbacillosamine + CoA (R10099, EC 2.3.1.203). Catalysed by UDP-N-acetylbacillosamine N-acetyltransferase: N755_01127.

[CMP-Leg5Ac7Ac biosynthesis, UDP-BacNAc4NAc => CMP-Leg5Ac7Ac (module M01011, complete in this genome)]
(1) UDP-N,N'-diacetylbacillosamine => 2,4-Diacetamido-2,4,6-trideoxy-D-mannopyranose. UDP-N,N'-diacetylbacillosamine + H2O <=> UDP + 2,4-Diacetamido-2,4,6-trideoxy-D-mannopyranose (R10187, EC 3.2.1.184). Catalysed by GDP/UDP-N,N'-diacetylbacillosamine 2-epimerase (hydrolysing): N755_02410.
(2) 2,4-Diacetamido-2,4,6-trideoxy-D-mannopyranose => N,N'-Diacetyllegionaminate. 2,4-Diacetamido-2,4,6-trideoxy-D-mannopyranose + Phosphoenolpyruvate + H2O <=> N,N'-Diacetyllegionaminate + Orthophosphate (R10304, EC 2.5.1.101). Catalysed by N,N'-diacetyllegionaminate synthase: N755_02405.
(3) N,N'-Diacetyllegionaminate => CMP-N,N'-diacetyllegionaminate. CTP + N,N'-Diacetyllegionaminate <=> CMP-N,N'-diacetyllegionaminate + Diphosphate (R10182, EC 2.7.7.82). Catalysed by CMP-N,N'-diacetyllegionaminic acid synthase: N755_02425.

[UDP-Galf biosynthesis, UDP-Glc => UDP-Galf (module M01004, complete in this genome)]
(1) UDP-glucose <=> UDP-alpha-D-galactose (R00291, EC 5.1.3.2). Catalysed by UDP-glucose 4-epimerase: N755_01135.
(2) UDP-alpha-D-galactose <=> UDP-alpha-D-galactofuranose (R00505, EC 5.4.99.9). Catalysed by UDP-galactopyranose mutase: N755_01474.

[UDP-Glc biosynthesis, Glc => UDP-Glc (module M00549, partly present)]
(1) alpha-D-Glucose => alpha-D-Glucose 6-phosphate. Reaction R01786 or R02189. No gene is listed for this step.
(2) alpha-D-Glucose 6-phosphate => D-Glucose 1-phosphate. D-Glucose 1-phosphate <=> alpha-D-Glucose 6-phosphate (R00959, EC 5.4.2.2). Catalysed by phosphomannomutase / phosphoglucomutase: N755_01441.
(3) D-Glucose 1-phosphate => UDP-glucose. UTP + D-Glucose 1-phosphate <=> Diphosphate + UDP-glucose (R00289, EC 2.7.7.9). Catalysed by UTP--glucose-1-phosphate uridylyltransferase: N755_01564.

[Further reactions]
- N-Acetyl-D-mannosamine 6-phosphate => N-Acetylneuraminate 9-phosphate. N-Acetylneuraminate 9-phosphate + Orthophosphate <=> N-Acetyl-D-mannosamine 6-phosphate + Phosphoenolpyruvate + H2O (R04435, EC 2.5.1.56). Catalysed by N-acetylneuraminate synthase: N755_01145.
- UDP-2-acetamido-2-deoxy-alpha-D-ribo-hex-3-uluronate => UDP-2-acetamido-3-amino-2,3-dideoxy-alpha-D-glucuronate. UDP-2-acetamido-2-deoxy-alpha-D-ribo-hex-3-uluronate + L-Glutamate <=> UDP-2-acetamido-3-amino-2,3-dideoxy-alpha-D-glucuronate + 2-Oxoglutarate (R10141, EC 2.6.1.98). Catalysed by UDP-2-acetamido-2-deoxy-ribo-hexuluronate aminotransferase: N755_00539.
- D-Mannose 6-phosphate <=> D-Mannose 1-phosphate (R01818, EC 5.4.2.8). Catalysed by phosphomannomutase / phosphoglucomutase: N755_01441.
- GDP-4-dehydro-6-deoxy-D-mannose => GDP-4-amino-4,6-dideoxy-alpha-D-mannose. GDP-4-amino-4,6-dideoxy-alpha-D-mannose + 2-Oxoglutarate <=> GDP-4-dehydro-6-deoxy-D-mannose + L-Glutamate (R10460, EC 2.6.1.102). Catalysed by perosamine synthetase: N755_01372.
- dTDP-4-oxo-6-deoxy-D-glucose <=> dTDP-4-dehydro-beta-L-rhamnose (R06514, EC 5.1.3.13). Catalysed by dTDP-4-dehydrorhamnose 3,5-epimerase: N755_01465.
- UDP-glucose => UDP-glucuronate. UDP-glucose + H2O + 2 NAD+ <=> UDP-glucuronate + 2 NADH + 2 H+ (R00286, EC 1.1.1.22). Catalysed by UDPglucose 6-dehydrogenase: N755_01476.
- GDP-4-dehydro-6-deoxy-D-mannose => GDP-L-fucose. GDP-L-fucose + NADP+ <=> GDP-4-dehydro-6-deoxy-D-mannose + NADPH + H+ (R05692, EC 1.1.1.271). Catalysed by GDP-L-fucose synthase: N755_01462.
- alpha-D-Glucose 6-phosphate <=> D-Fructose 6-phosphate (R13199, EC 5.3.1.9). Catalysed by glucose-6-phosphate isomerase: N755_01563.
- UDP-L-arabinose <=> UDP-L-arabinofuranose (R09009, EC 5.4.99.9). Catalysed by UDP-galactopyranose mutase: N755_01474.

[Modules complete in this genome]
- CMP-KDO biosynthesis, ribulose-5P => CMP-KDO (M00063)
- ADP-LDmanHep biosynthesis, sedoheptulose-7P => ADP-LDmanHep (M00064)
- CMP-Neu5Ac biosynthesis, bacteria, UDP-GlcNAc => CMP-Neu5Ac (M00922)
- UDP-GlcNAc biosynthesis, prokaryotes, Fru-6P => UDP-GlcNAc (M00909)
- UDP-MurNAc biosynthesis, Fru-6P => UDP-MurNAc (M00995)
- GDP-DDmanHep biosynthesis, sedoheptulose-7P => GDP-DDmanHep (M01028)
- CMP-Pse5Ac7Ac biosynthesis, UDP-GlcNAc => CMP-Pse5Ac7Ac (M01007)
- UDP-BacNAc4NAc biosynthesis, UDP-GlcNAc => UDP-BacNAc4NAc (M01010)
- CMP-Leg5Ac7Ac biosynthesis, UDP-BacNAc4NAc => CMP-Leg5Ac7Ac (M01011)
- UDP-Galf biosynthesis, UDP-Glc => UDP-Galf (M01004)
